One subsystem of 2702.458 (emmamglass/bacterialvaginosis_interactions), a genome-scale metabolic model of Gardnerella vaginalis: 4 reactions and 5 genes.
The model file names no subsystems; reactions are grouped by the subsystem or pathway that their identifiers have in BiGG, VMH, KEGG or MetaCyc, so a group may be only a fragment of its pathway.
The model names genes by KEGG entries, such as gva:HMPREF0424_0607. These are probably homologs, not this organism's own genes.

1. NTP:pyruvate O2-phosphotransferase, EC 2.7.1.40
   NTP + Pyruvate ⇌ NDP + Phosphoenolpyruvate + H+  (cytosol)
   Genes: gva:HMPREF0424_0607 or gvg:HMPREF0421_20976

2. Phosphoenolpyruvate Carboxylase, EC 4.1.1.31
   H2O + CO2 + Phosphoenolpyruvate ⇌ Oxaloacetate + Phosphate + H+  (cytosol)
   Genes: gvh:HMPREF9231_0029

3. Pyruvate Formate Lyase, EC 2.3.1.54
   CoA + Pyruvate ⇌ Acetyl-CoA + Formate  (cytosol)
   Genes: gvg:HMPREF0421_20633

4. Glyoxalase Ii, EC 3.1.2.6
   (R)-S-Lactoylglutathione + H2O ⇌ GSH + D-Lactate + H+  (cytosol)
   Genes: ptt:VY86_02615

Genes: gva:HMPREF0424_0607, gvg:HMPREF0421_20976, gvh:HMPREF9231_0029, gvg:HMPREF0421_20633, ptt:VY86_02615

Subsystem: Pyruvate metabolism